One subsystem of iPfu, Genome-scale metabolic model of Pyrococcus furiosus Strain DSM 3638 (zhanglab/GEM-iPfu), a genome-scale metabolic model of an organism or community that the file does not name: 5 reactions and 1 gene.

reaction | equation | compartment | EC | gene rule | PMID
(R)-Prunasin beta-D-glucohydrolase | H2O + Prunasin <-> D-Glucose + Mandelonitrile | cytosol | 3.2.1.21 | PF0442 | -
amygdalin beta-glucosidase | D-Glucose + Prunasin <-> H2O + Amygdalin | cytosol | 3.2.1.21 | PF0442 | -
beta-D-glucoside glucohydrolase | H2O + Dhurrin <-> D-Glucose + (S)-4-Hydroxymandelonitrile | cytosol | 3.2.1.21 | PF0442 | -
beta-D-glucoside glucohydrolase | H2O + Lotaustralin <-> D-Glucose + (2R)-2-Hydroxy-2-methylbutanenitrile | cytosol | 3.2.1.21 | PF0442 | -
beta-D-glucoside glucohydrolase | H2O + Linamarin <-> D-Glucose + Acetone cyanohydrin | cytosol | 3.2.1.21 | PF0442 | -

Subsystem: "Cyanoamino acid metabolism"